One subsystem of AGORA2 Enterococcus faecalis ERV31, a genome-scale metabolic model of Enterococcus faecalis ERV31, version 2.01: 3 reactions and 6 genes.

- 2 H+ + 2 superoxide → Hydrogen peroxide + O2 in the cytosol. Superoxide Dismutase (EC 1.15.1.1), encoded by HMPREF1332_RS12710.
- Hydrogen peroxide + Reduced thioredoxin → 2 H2O + Oxidized thioredoxin in the cytosol. hydrogen peroxide reductase (thioredoxin) (EC 1.11.1.7), encoded by WP_002382086.1 or HMPREF1332_RS05390 or WP_002330914.1.
- 2 Hydrogen peroxide → 2 H2O + O2 in the cytosol. Hydrogen-Peroxide:Hydrogen-Peroxide Oxidoreductase Ec:1.11.1.6, encoded by (WP_002379460.1 or HMPREF1332_RS05960) or (HMPREF1332_RS05960 or WP_002379460.1).

Subsystem: ROS detoxification